AGORA2 Cutibacterium acnes HL060PA1: Glycerophospholipid metabolism (part 2 of 2)
Organism: Cutibacterium acnes HL060PA1
161 reactions and 65 genes.

- CTP + H+ + 1,2-dianteisopentadecanoyl-sn-glycerol 3-phosphate (12-methyl-tetradecanoyl, anteiso-C15) → CDP-1,2-dianteisopentadecanoylglycerol (12-methyl-tetradecanoyl, anteiso-C15) + Diphosphate in the cytosol. anteisopentadecanoyl-phosphatidate cytidylyltransferase (EC 2.7.7.41), encoded by HMPREF9582_RS09800 or WP_002514330.1.
- CTP + H+ + 1,2-didodecanoyl-sn-glycerol 3-phosphate → CDP-1,2-didodecanoylglycerol + Diphosphate in the cytosol. CDP-diacylglycerol synthetase (n-C12:0) (EC 2.7.7.41), encoded by HMPREF9582_RS09800 or WP_002514330.1.
- 1-tetradecanoyl-sn-glycerol 3-phosphate + Myristoyl-ACP (n-C14:0ACP) → acyl carrier protein + 1,2-ditetradecanoyl-sn-glycerol 3-phosphate in the cytosol. 1-tetradecanoyl-sn-glycerol 3-phosphate O-acyltransferase (n-C14:0) (EC 2.3.1.51), encoded by WP_002513960.1 or WP_002513331.1 or HMPREF9582_RS10365 or WP_002514184.1 or HMPREF9582_RS00190 or HMPREF9582_RS03035.
- 1-tetradec-7-enoyl-sn-glycerol 3-phosphate + cis-tetradec-7-enoyl-[acyl-carrier protein] (n-C14:1) → acyl carrier protein + 1,2-ditetradec-7-enoyl-sn-glycerol 3-phosphate in the cytosol. 1-tetradec-7-enoyl-sn-glycerol 3-phosphate O-acyltransferase (n-C14:1) (EC 2.3.1.51), encoded by WP_002514184.1 or HMPREF9582_RS10365 or HMPREF9582_RS03035 or HMPREF9582_RS00190 or WP_002513331.1 or WP_002513960.1.
- CTP + H+ + 1,2-ditetradec-7-enoyl-sn-glycerol 3-phosphate → CDP-1,2-ditetradec-7-enoylglycerol + Diphosphate in the cytosol. CDP-diacylglycerol synthetase (n-C14:1) (EC 2.7.7.41), encoded by WP_002514330.1 or HMPREF9582_RS09800.
- 1-hexadecanoyl-sn-glycerol 3-phosphate + Palmitoyl-ACP (n-C16:0ACP) → acyl carrier protein + 1,2-dihexadecanoyl-sn-glycerol 3-phosphate in the cytosol. 1-hexadecanoyl-sn-glycerol 3-phosphate O-acyltransferase (n-C16:0) (EC 2.3.1.51), encoded by WP_002513960.1 or WP_002513331.1 or HMPREF9582_RS10365 or WP_002514184.1 or HMPREF9582_RS00190 or HMPREF9582_RS03035.
- 1-hexadec-9-enoyl-sn-glycerol 3-phosphate + cis-hexadec-9-enoyl-[acyl-carrier protein] (n-C16:1) → acyl carrier protein + 1,2-dihexadec-9-enoyl-sn-glycerol 3-phosphate in the cytosol. 1-hexadec-7-enoyl-sn-glycerol 3-phosphate O-acyltransferase (n-C16:1) (EC 2.3.1.51), encoded by WP_002513960.1 or WP_002513331.1 or HMPREF9582_RS10365 or WP_002514184.1 or HMPREF9582_RS00190 or HMPREF9582_RS03035.
- CTP + H+ + 1,2-dihexadec-9-enoyl-sn-glycerol 3-phosphate → CDP-1,2-dihexadec-9-enoylglycerol + Diphosphate in the cytosol. CDP-diacylglycerol synthetase (n-C16:1) (EC 2.7.7.41), encoded by WP_002514330.1 or HMPREF9582_RS09800.
- 1-octadec-11-enoyl-sn-glycerol 3-phosphate + cis-octadec-11-enoyl-[acyl-carrier protein] (n-C18:1) → acyl carrier protein + 1,2-dioctadec-11-enoyl-sn-glycerol 3-phosphate in the cytosol. 1-octadec-7-enoyl-sn-glycerol 3-phosphate O-acyltransferase (n-C18:1) (EC 2.3.1.51), encoded by WP_002513960.1 or WP_002513331.1 or HMPREF9582_RS00190 or HMPREF9582_RS03035 or HMPREF9582_RS10365 or WP_002514184.1.
- CTP + H+ + 1,2-dioctadec-11-enoyl-sn-glycerol 3-phosphate → CDP-1,2-dioctadec-11-enoylglycerol + Diphosphate in the cytosol. CDP-diacylglycerol synthetase (n-C18:1) (EC 2.7.7.41), encoded by WP_002514330.1 or HMPREF9582_RS09800.
- N-Acyl-L-amino acid + H2O ⇌ R total + H+ + L-2-Amino acid in the cytosol. N-Acyl-L-amino-acid amidohydrolase, encoded by WP_002521933.1.
- D-Galactosyldiacylglycerol + 2 H2O ⇌ Galactosylglycerol + 2 R total + 2 H+ in the cytosol. 1,2-Diacyl-3-beta-D-galactosyl-sn-glycerol acylhydrolase, encoded by WP_002520723.1 or WP_002522084.1.
- Acetyl-CoA + H2O + 2,3,4,5-Tetrahydrodipicolinate ⇌ N Acetyl L 2 amino 6 oxopimelate + CoA in the cytosol. apolipoprotein N acyl transferase (EC 2.3.1.-), encoded by HMPREF9582_RS07275.
- 1,2-Diacyl-sn-glycerol (didodecanoyl, n-C12:0) + ATP → ADP + H+ + 1,2-didodecanoyl-sn-glycerol 3-phosphate in the cytosol. diacylglycerol kinase (n-C12:0) (EC 2.7.1.107), encoded by WP_002513622.1 or WP_002522165.1.
- 1,2-Diacyl-sn-glycerol (ditetradecanoyl, n-C14:0) + ATP → ADP + H+ + 1,2-ditetradecanoyl-sn-glycerol 3-phosphate in the cytosol. diacylglycerol kinase (n-C14:0) (EC 2.7.1.107), encoded by WP_002513622.1 or WP_002522165.1.
- 1,2-Diacyl-sn-glycerol (ditetradec-7-enoyl, n-C14:1) + ATP → ADP + H+ + 1,2-ditetradec-7-enoyl-sn-glycerol 3-phosphate in the cytosol. diacylglycerol kinase (n-C14:1) (EC 2.7.1.107), encoded by WP_002513622.1 or WP_002522165.1.
- 1,2-Diacyl-sn-glycerol (dihexadecanoyl, n-C16:0) + ATP → ADP + H+ + 1,2-dihexadecanoyl-sn-glycerol 3-phosphate in the cytosol. diacylglycerol kinase (n-C16:0) (EC 2.7.1.107), encoded by WP_002513622.1 or WP_002522165.1.
- 1,2-Diacyl-sn-glycerol (dihexadec-9-enoyl, n-C16:1) + ATP → ADP + H+ + 1,2-dihexadec-9-enoyl-sn-glycerol 3-phosphate in the cytosol. diacylglycerol kinase (n-C16:1) (EC 2.7.1.107), encoded by WP_002513622.1 or WP_002522165.1.
- 1,2-Diacyl-sn-glycerol (dioctadec-11-enoyl, n-C18:1) + ATP → ADP + H+ + 1,2-dioctadec-11-enoyl-sn-glycerol 3-phosphate in the cytosol. diacylglycerol kinase (n-C18:1) (EC 2.7.1.107), encoded by WP_002513622.1 or WP_002522165.1.
- (2-Aminoethyl)phosphonate + CTP + H+ → CMP-2-aminoethylphosphonate + Diphosphate in the cytosol. Ethanolamine-Phosphate Cytidylyltransferase (EC 2.7.7.14), encoded by HMPREF9582_RS02540.
- sn-Glycero-3-phosphocholine + H2O → Choline + Glycerol 3-phosphate + H+ in the cytosol. Glycerophosphodiester Phosphodiesterase (Glycerophosphocholine) (EC 3.1.4.2, 3.1.4.46), encoded by WP_002514843.1 or WP_002514005.1 or HMPREF9582_RS00840 or HMPREF9582_RS04615 or WP_002513485.1.
- Choline + NADP+ ⇌ betaine aldehyde + H+ + NADPH in the cytosol. Choline dehydrogenase (NADP), encoded by WP_002521768.1 or HMPREF9582_RS07815 or HMPREF9582_RS08975 or WP_032507999.1 or HMPREF9582_RS01570.
- cholesterol + Phosphatidylcholine → lysophosphatidylcholine + cholesterol ester in the cytosol. Phosphatidylcholine:Sterol O-Acyltransferase (EC 2.3.1.43), encoded by HMPREF9582_RS04755 or WP_002521989.1.
- 2-Acyl-Sn-Glycero-3-Phosphocholine ⇌ lysophosphatidylcholine in the cytosol. Lysolecithin 2,3-acylmutase, encoded by HMPREF9582_RS04450 or WP_002514806.1.
- 1,2-Dianteisopentadecanoyl-sn-glycerol + ATP → ADP + H+ + 1,2-dianteisopentadecanoyl-sn-glycerol 3-phosphate (12-methyl-tetradecanoyl, anteiso-C15) in the cytosol. anteisopentadecanoyl-Diacylglycerol kinase (EC 2.7.1.107), encoded by WP_002513622.1 or WP_002522165.1.
- 1,2-Diisohexadecanoyl-sn-glycerol + ATP → ADP + H+ + 1,2-diisohexadecanoyl-sn-glycerol 3-phosphate (14-methyl-pentadecanoyl, iso-C16) in the cytosol. isohexadecanoyl-Diacylglycerol kinase (EC 2.7.1.107), encoded by WP_002522165.1 or WP_002513622.1.
- 1,2-Diisopentadecanoyl-sn-glycerol + ATP → ADP + H+ + 1,2-diisopentadecanoyl-sn-glycerol 3-phosphate (13-methyl-tetradecanoyl, iso-C15) in the cytosol. isopentadecanoyl-Diacylglycerol kinase (EC 2.7.1.107), encoded by WP_002513622.1 or WP_002522165.1.
- 1,2-Diisotetradecanoyl-sn-glycerol + ATP → ADP + H+ + 1,2-diisotetradecanoyl-sn-glycerol 3-phosphate (12-methyl-tridecanoyl, iso-C14) in the cytosol. isotetradecanoyl-Diacylglycerol kinase (EC 2.7.1.107), encoded by WP_002522165.1 or WP_002513622.1.
- 1-acyl-sn-glycerol 3-phosphate(2-) + H2O → laurate + Glycerol 3-phosphate + H+ in the cytosol. Lysophospholipase L1 (2-acylglycerophosphotidate, n-C12:0) (EC 3.1.1.5), encoded by (WP_002514234.1 or HMPREF9582_RS03265 or WP_002522042.1 or WP_002514573.1 or HMPREF9582_RS05230) or (HMPREF9582_RS08550 or HMPREF9582_RS09365).
- 1-tetradecanoyl-sn-glycerol 3-phosphate + H2O → Glycerol 3-phosphate + H+ + tetradecanoate (n-C14:0) in the cytosol. Lysophospholipase L1 (2-acylglycerophosphotidate, n-C14:0) (EC 3.1.1.5), encoded by (HMPREF9582_RS03265 or WP_002514234.1 or WP_002522042.1 or WP_002514573.1 or HMPREF9582_RS05230) or (HMPREF9582_RS09365 or HMPREF9582_RS08550).
- 1-tetradec-7-enoyl-sn-glycerol 3-phosphate + H2O → Glycerol 3-phosphate + H+ + tetradecenoate (n-C14:1) in the cytosol. Lysophospholipase L1 (2-acylglycerophosphotidate, n-C14:1) (EC 3.1.1.5), encoded by (HMPREF9582_RS03265 or WP_002514234.1 or WP_002522042.1 or WP_002514573.1 or HMPREF9582_RS05230) or (HMPREF9582_RS08550 or HMPREF9582_RS09365).
- 1-hexadecanoyl-sn-glycerol 3-phosphate + H2O → Glycerol 3-phosphate + H+ + Hexadecanoate (n-C16:0) in the cytosol. Lysophospholipase L1 (2-acylglycerophosphotidate, n-C16:0) (EC 3.1.1.5), encoded by (HMPREF9582_RS05230 or WP_002514573.1 or WP_002522042.1 or WP_002514234.1 or HMPREF9582_RS03265) or (HMPREF9582_RS08550 or HMPREF9582_RS09365).
- 1-hexadec-9-enoyl-sn-glycerol 3-phosphate + H2O → Glycerol 3-phosphate + H+ + Hexadecenoate (n-C16:1) in the cytosol. Lysophospholipase L1 (2-acylglycerophosphotidate, n-C16:1) (EC 3.1.1.5), encoded by (WP_002514234.1 or HMPREF9582_RS03265 or WP_002522042.1 or WP_002514573.1 or HMPREF9582_RS05230) or (HMPREF9582_RS08550 or HMPREF9582_RS09365).
- 1-octadec-11-enoyl-sn-glycerol 3-phosphate + H2O → Glycerol 3-phosphate + H+ + octadecenoate (n-C18:1) in the cytosol. Lysophospholipase L1 (2-acylglycerophosphotidate, n-C18:1) (EC 3.1.1.5), encoded by (WP_002522042.1 or HMPREF9582_RS03265 or WP_002514234.1 or HMPREF9582_RS05230 or WP_002514573.1) or (HMPREF9582_RS08550 or HMPREF9582_RS09365).
- 1-Acyl-sn-glycero-3-phosphoethanolamine (n-C12:0) + H2O → laurate + sn-Glycero-3-phosphoethanolamine + H+ in the cytosol. Lysophospholipase L1 (2-acylglycerophosphoethanolamine, n-C12:0) (EC 3.1.1.5), encoded by (WP_002522042.1 or HMPREF9582_RS03265 or WP_002514234.1 or HMPREF9582_RS05230 or WP_002514573.1) or (HMPREF9582_RS09365 or HMPREF9582_RS08550).
- sn-Glycero-3-phosphoethanolamine + H2O → Ethanolamine + Glycerol 3-phosphate + H+ in the cytosol. Glycerophosphodiester phosphodiesterase (Glycerophosphoethanolamine) (EC 3.1.4.46), encoded by HMPREF9582_RS04615 or WP_002513485.1 or WP_002514843.1 or WP_002514005.1 or HMPREF9582_RS00840.
- 1-Acyl-sn-glycero-3-phosphoethanolamine (n-C14:0) + H2O → sn-Glycero-3-phosphoethanolamine + H+ + tetradecanoate (n-C14:0) in the cytosol. Lysophospholipase L1 (2-acylglycerophosphoethanolamine, n-C14:0) (EC 3.1.1.5), encoded by (HMPREF9582_RS05230 or WP_002514573.1 or WP_002522042.1 or WP_002514234.1 or HMPREF9582_RS03265) or (HMPREF9582_RS08550 or HMPREF9582_RS09365).
- 1-Acyl-sn-glycero-3-phosphoethanolamine (n-C14:1) + H2O → sn-Glycero-3-phosphoethanolamine + H+ + tetradecenoate (n-C14:1) in the cytosol. Lysophospholipase L1 (2-acylglycerophosphoethanolamine, n-C14:1) (EC 3.1.1.5), encoded by (WP_002514234.1 or HMPREF9582_RS03265 or WP_002522042.1 or WP_002514573.1 or HMPREF9582_RS05230) or (HMPREF9582_RS08550 or HMPREF9582_RS09365).
- 1-Acyl-sn-glycero-3-phosphoethanolamine (n-C16:0) + H2O → sn-Glycero-3-phosphoethanolamine + H+ + Hexadecanoate (n-C16:0) in the cytosol. Lysophospholipase L1 (2-acylglycerophosphoethanolamine, n-C16:0) (EC 3.1.1.5), encoded by (WP_002514573.1 or HMPREF9582_RS05230 or WP_002514234.1 or HMPREF9582_RS03265 or WP_002522042.1) or (HMPREF9582_RS08550 or HMPREF9582_RS09365).
- 1-Acyl-sn-glycero-3-phosphoethanolamine (n-C16:1) + H2O → sn-Glycero-3-phosphoethanolamine + H+ + Hexadecenoate (n-C16:1) in the cytosol. Lysophospholipase L1 (2-acylglycerophosphoethanolamine, n-C16:1) (EC 3.1.1.5), encoded by (WP_002514234.1 or HMPREF9582_RS03265 or WP_002522042.1 or WP_002514573.1 or HMPREF9582_RS05230) or (HMPREF9582_RS09365 or HMPREF9582_RS08550).
- 1-Acyl-sn-glycero-3-phosphoethanolamine (n-C18:0) + H2O → sn-Glycero-3-phosphoethanolamine + H+ + octadecanoate (n-C18:0) in the cytosol. Lysophospholipase L1 (2-acylglycerophosphoethanolamine, n-C18:0) (EC 3.1.1.5), encoded by (WP_002522042.1 or WP_002514234.1 or HMPREF9582_RS03265 or HMPREF9582_RS05230 or WP_002514573.1) or (HMPREF9582_RS09365 or HMPREF9582_RS08550).
- 1-Acyl-sn-glycero-3-phosphoethanolamine (n-C18:1) + H2O → sn-Glycero-3-phosphoethanolamine + H+ + octadecenoate (n-C18:1) in the cytosol. Lysophospholipase L1 (2-acylglycerophosphoethanolamine, n-C18:1) (EC 3.1.1.5), encoded by (HMPREF9582_RS03265 or WP_002514234.1 or WP_002522042.1 or WP_002514573.1 or HMPREF9582_RS05230) or (HMPREF9582_RS09365 or HMPREF9582_RS08550).
- 1-Acyl-sn-glycero-3-phosphoglycerol (n-C12:0) + H2O → laurate + Glycerophosphoglycerol + H+ in the cytosol. Lysophospholipase L1 (2-acylglycerophosphoglycerol, n-C12:0) (EC 3.1.1.5), encoded by (WP_002514573.1 or HMPREF9582_RS05230 or HMPREF9582_RS03265 or WP_002514234.1 or WP_002522042.1) or (HMPREF9582_RS08550 or HMPREF9582_RS09365).
- Glycerophosphoglycerol + H2O → Glycerol 3-phosphate + Glycerol + H+ in the cytosol. Glycerophosphodiester phosphodiesterase (Glycerophosphoglycerol) (EC 3.1.4.46), encoded by HMPREF9582_RS00840 or WP_002514005.1 or WP_002514843.1 or WP_002513485.1 or HMPREF9582_RS04615.
- 1-Acyl-sn-glycero-3-phosphoglycerol (n-C14:0) + H2O → Glycerophosphoglycerol + H+ + tetradecanoate (n-C14:0) in the cytosol. Lysophospholipase L1 (2-acylglycerophosphoglycerol, n-C14:0) (EC 3.1.1.5), encoded by (WP_002522042.1 or WP_002514234.1 or HMPREF9582_RS03265 or HMPREF9582_RS05230 or WP_002514573.1) or (HMPREF9582_RS09365 or HMPREF9582_RS08550).
- 1-Acyl-sn-glycero-3-phosphoglycerol (n-C14:1) + H2O → Glycerophosphoglycerol + H+ + tetradecenoate (n-C14:1) in the cytosol. Lysophospholipase L1 (2-acylglycerophosphoglycerol, n-C14:1) (EC 3.1.1.5), encoded by (WP_002514573.1 or HMPREF9582_RS05230 or HMPREF9582_RS03265 or WP_002514234.1 or WP_002522042.1) or (HMPREF9582_RS09365 or HMPREF9582_RS08550).
- 1-Acyl-sn-glycero-3-phosphoglycerol (n-C16:0) + H2O → Glycerophosphoglycerol + H+ + Hexadecanoate (n-C16:0) in the cytosol. Lysophospholipase L1 (2-acylglycerophosphoglycerol, n-C16:0) (EC 3.1.1.5), encoded by (WP_002522042.1 or HMPREF9582_RS03265 or WP_002514234.1 or HMPREF9582_RS05230 or WP_002514573.1) or (HMPREF9582_RS09365 or HMPREF9582_RS08550).
- 1-Acyl-sn-glycero-3-phosphoglycerol (n-C16:1) + H2O → Glycerophosphoglycerol + H+ + Hexadecenoate (n-C16:1) in the cytosol. Lysophospholipase L1 (2-acylglycerophosphoglycerol, n-C16:1) (EC 3.1.1.5), encoded by (HMPREF9582_RS03265 or WP_002514234.1 or WP_002522042.1 or WP_002514573.1 or HMPREF9582_RS05230) or (HMPREF9582_RS08550 or HMPREF9582_RS09365).
- 1-Acyl-sn-glycero-3-phosphoglycerol (n-C18:0) + H2O → Glycerophosphoglycerol + H+ + octadecanoate (n-C18:0) in the cytosol. Lysophospholipase L1 (2-acylglycerophosphoglycerol, n-C18:0) (EC 3.1.1.5), encoded by (WP_002514573.1 or HMPREF9582_RS05230 or WP_002514234.1 or HMPREF9582_RS03265 or WP_002522042.1) or (HMPREF9582_RS09365 or HMPREF9582_RS08550).
- 1-Acyl-sn-glycero-3-phosphoglycerol (n-C18:1) + H2O → Glycerophosphoglycerol + H+ + octadecenoate (n-C18:1) in the cytosol. Lysophospholipase L1 (2-acylglycerophosphoglycerol, n-C18:1) (EC 3.1.1.5), encoded by (HMPREF9582_RS05230 or WP_002514573.1 or WP_002522042.1 or HMPREF9582_RS03265 or WP_002514234.1) or (HMPREF9582_RS09365 or HMPREF9582_RS08550).
- 2-dodecanoyl-sn-glycerol 3-phosphate + H2O → laurate + Glycerol 3-phosphate + 2 H+ in the cytosol. Lysophospholipase L2 (2-acylglycerophosphotidate, n-C12:0) (EC 3.1.1.5), encoded by (HMPREF9582_RS03265 or WP_002514234.1 or WP_002522042.1 or WP_002514573.1 or HMPREF9582_RS05230) or (HMPREF9582_RS08550 or HMPREF9582_RS09365).
- 2-tetradecanoyl-sn-glycerol 3-phosphate + H2O → Glycerol 3-phosphate + 2 H+ + tetradecanoate (n-C14:0) in the cytosol. Lysophospholipase L2 (2-acylglycerophosphotidate, n-C14:0) (EC 3.1.1.5), encoded by (HMPREF9582_RS03265 or WP_002514234.1 or WP_002522042.1 or WP_002514573.1 or HMPREF9582_RS05230) or (HMPREF9582_RS08550 or HMPREF9582_RS09365).
- 2-tetradec-7-enoyl-sn-glycerol 3-phosphate + H2O → Glycerol 3-phosphate + 2 H+ + tetradecenoate (n-C14:1) in the cytosol. Lysophospholipase L2 (2-acylglycerophosphotidate, n-C14:1) (EC 3.1.1.5), encoded by (HMPREF9582_RS05230 or WP_002514573.1 or WP_002522042.1 or WP_002514234.1 or HMPREF9582_RS03265) or (HMPREF9582_RS08550 or HMPREF9582_RS09365).
- 2-hexadecanoyl-sn-glycerol 3-phosphate + H2O → Glycerol 3-phosphate + 2 H+ + Hexadecanoate (n-C16:0) in the cytosol. Lysophospholipase L2 (2-acylglycerophosphotidate, n-C16:0) (EC 3.1.1.5), encoded by (WP_002514573.1 or HMPREF9582_RS05230 or HMPREF9582_RS03265 or WP_002514234.1 or WP_002522042.1) or (HMPREF9582_RS09365 or HMPREF9582_RS08550).
- 2-hexadec-9-enoyl-sn-glycerol 3-phosphate + H2O → Glycerol 3-phosphate + 2 H+ + Hexadecenoate (n-C16:1) in the cytosol. Lysophospholipase L2 (2-acylglycerophosphotidate, n-C16:1) (EC 3.1.1.5), encoded by (HMPREF9582_RS05230 or WP_002514573.1 or WP_002522042.1 or HMPREF9582_RS03265 or WP_002514234.1) or (HMPREF9582_RS08550 or HMPREF9582_RS09365).
- 2-octadecanoyl-sn-glycerol 3-phosphate + H2O → Glycerol 3-phosphate + 2 H+ + octadecanoate (n-C18:0) in the cytosol. Lysophospholipase L2 (2-acylglycerophosphotidate, n-C18:0) (EC 3.1.1.5), encoded by (WP_002522042.1 or WP_002514234.1 or HMPREF9582_RS03265 or HMPREF9582_RS05230 or WP_002514573.1) or (HMPREF9582_RS08550 or HMPREF9582_RS09365).
- 2-octadec-11-enoyl-sn-glycerol 3-phosphate + H2O → Glycerol 3-phosphate + 2 H+ + octadecenoate (n-C18:1) in the cytosol. Lysophospholipase L2 (2-acylglycerophosphotidate, n-C18:1) (EC 3.1.1.5), encoded by (HMPREF9582_RS03265 or WP_002514234.1 or WP_002522042.1 or WP_002514573.1 or HMPREF9582_RS05230) or (HMPREF9582_RS09365 or HMPREF9582_RS08550).
- 2-Acyl-sn-glycero-3-phosphoethanolamine (n-C12:0) + H2O → laurate + sn-Glycero-3-phosphoethanolamine + H+ in the cytosol. Lysophospholipase L2 (2-acylglycerophosphoethanolamine, n-C12:0) (EC 3.1.1.5), encoded by (HMPREF9582_RS05230 or WP_002514573.1 or WP_002522042.1 or HMPREF9582_RS03265 or WP_002514234.1) or (HMPREF9582_RS08550 or HMPREF9582_RS09365).
- 2-Acyl-sn-glycero-3-phosphoethanolamine (n-C14:0) + H2O → sn-Glycero-3-phosphoethanolamine + H+ + tetradecanoate (n-C14:0) in the cytosol. Lysophospholipase L2 (2-acylglycerophosphoethanolamine, n-C14:0) (EC 3.1.1.5), encoded by (WP_002514573.1 or HMPREF9582_RS05230 or WP_002514234.1 or HMPREF9582_RS03265 or WP_002522042.1) or (HMPREF9582_RS09365 or HMPREF9582_RS08550).
- 2-Acyl-sn-glycero-3-phosphoethanolamine (n-C14:1) + H2O → sn-Glycero-3-phosphoethanolamine + H+ + tetradecenoate (n-C14:1) in the cytosol. Lysophospholipase L2 (2-acylglycerophosphoethanolamine, n-C14:1) (EC 3.1.1.5), encoded by (WP_002522042.1 or HMPREF9582_RS03265 or WP_002514234.1 or HMPREF9582_RS05230 or WP_002514573.1) or (HMPREF9582_RS08550 or HMPREF9582_RS09365).
- 2-Acyl-sn-glycero-3-phosphoethanolamine (n-C16:0) + H2O → sn-Glycero-3-phosphoethanolamine + H+ + Hexadecanoate (n-C16:0) in the cytosol. Lysophospholipase L2 (2-acylglycerophosphoethanolamine, n-C16:0) (EC 3.1.1.5), encoded by (WP_002514573.1 or HMPREF9582_RS05230 or HMPREF9582_RS03265 or WP_002514234.1 or WP_002522042.1) or (HMPREF9582_RS09365 or HMPREF9582_RS08550).
- 2-Acyl-sn-glycero-3-phosphoethanolamine (n-C16:1) + H2O → sn-Glycero-3-phosphoethanolamine + H+ + Hexadecenoate (n-C16:1) in the cytosol. Lysophospholipase L2 (2-acylglycerophosphoethanolamine, n-C16:1) (EC 3.1.1.5), encoded by (WP_002514573.1 or HMPREF9582_RS05230 or WP_002514234.1 or HMPREF9582_RS03265 or WP_002522042.1) or (HMPREF9582_RS09365 or HMPREF9582_RS08550).
- 2-Acyl-sn-glycero-3-phosphoethanolamine (n-C18:0) + H2O → sn-Glycero-3-phosphoethanolamine + H+ + octadecanoate (n-C18:0) in the cytosol. Lysophospholipase L2 (2-acylglycerophosphoethanolamine, n-C18:0) (EC 3.1.1.5), encoded by (HMPREF9582_RS05230 or WP_002514573.1 or WP_002522042.1 or WP_002514234.1 or HMPREF9582_RS03265) or (HMPREF9582_RS09365 or HMPREF9582_RS08550).
- 2-Acyl-sn-glycero-3-phosphoethanolamine (n-C18:1) + H2O → sn-Glycero-3-phosphoethanolamine + H+ + octadecenoate (n-C18:1) in the cytosol. Lysophospholipase L2 (2-acylglycerophosphoethanolamine, n-C18:1) (EC 3.1.1.5), encoded by (WP_002522042.1 or WP_002514234.1 or HMPREF9582_RS03265 or HMPREF9582_RS05230 or WP_002514573.1) or (HMPREF9582_RS09365 or HMPREF9582_RS08550).
- 2-Acyl-sn-glycero-3-phosphoglycerol (n-C12:0) + H2O → laurate + Glycerophosphoglycerol + H+ in the cytosol. Lysophospholipase L2 (2-acylglycerophosphoglycerol, n-C12:0) (EC 3.1.1.5), encoded by (WP_002514234.1 or HMPREF9582_RS03265 or WP_002522042.1 or WP_002514573.1 or HMPREF9582_RS05230) or (HMPREF9582_RS09365 or HMPREF9582_RS08550).
- 2-Acyl-sn-glycero-3-phosphoglycerol (n-C14:0) + H2O → Glycerophosphoglycerol + H+ + tetradecanoate (n-C14:0) in the cytosol. Lysophospholipase L2 (2-acylglycerophosphoglycerol, n-C14:0) (EC 3.1.1.5), encoded by (WP_002514234.1 or HMPREF9582_RS03265 or WP_002522042.1 or WP_002514573.1 or HMPREF9582_RS05230) or (HMPREF9582_RS08550 or HMPREF9582_RS09365).
- 2-Acyl-sn-glycero-3-phosphoglycerol (n-C14:1) + H2O → Glycerophosphoglycerol + H+ + tetradecenoate (n-C14:1) in the cytosol. Lysophospholipase L2 (2-acylglycerophosphoglycerol, n-C14:1) (EC 3.1.1.5), encoded by (WP_002514573.1 or HMPREF9582_RS05230 or WP_002514234.1 or HMPREF9582_RS03265 or WP_002522042.1) or (HMPREF9582_RS08550 or HMPREF9582_RS09365).
- 2-Acyl-sn-glycero-3-phosphoglycerol (n-C16:0) + H2O → Glycerophosphoglycerol + H+ + Hexadecanoate (n-C16:0) in the cytosol. Lysophospholipase L2 (2-acylglycerophosphoglycerol, n-C16:0) (EC 3.1.1.5), encoded by (HMPREF9582_RS03265 or WP_002514234.1 or WP_002522042.1 or WP_002514573.1 or HMPREF9582_RS05230) or (HMPREF9582_RS09365 or HMPREF9582_RS08550).
- 2-Acyl-sn-glycero-3-phosphoglycerol (n-C16:1) + H2O → Glycerophosphoglycerol + H+ + Hexadecenoate (n-C16:1) in the cytosol. Lysophospholipase L2 (2-acylglycerophosphoglycerol, n-C16:1) (EC 3.1.1.5), encoded by (WP_002522042.1 or HMPREF9582_RS03265 or WP_002514234.1 or HMPREF9582_RS05230 or WP_002514573.1) or (HMPREF9582_RS08550 or HMPREF9582_RS09365).
- 2-Acyl-sn-glycero-3-phosphoglycerol (n-C18:0) + H2O → Glycerophosphoglycerol + H+ + octadecanoate (n-C18:0) in the cytosol. Lysophospholipase L2 (2-acylglycerophosphoglycerol, n-C18:0) (EC 3.1.1.5), encoded by (HMPREF9582_RS03265 or WP_002514234.1 or WP_002522042.1 or WP_002514573.1 or HMPREF9582_RS05230) or (HMPREF9582_RS09365 or HMPREF9582_RS08550).
- 2-Acyl-sn-glycero-3-phosphoglycerol (n-C18:1) + H2O → Glycerophosphoglycerol + H+ + octadecenoate (n-C18:1) in the cytosol. Lysophospholipase L2 (2-acylglycerophosphoglycerol, n-C18:1) (EC 3.1.1.5), encoded by (WP_002514234.1 or HMPREF9582_RS03265 or WP_002522042.1 or WP_002514573.1 or HMPREF9582_RS05230) or (HMPREF9582_RS08550 or HMPREF9582_RS09365).
- CTP + O-phosphonatoethanaminium(1-) + H+ → CDP-ethanolamine(1-) + Diphosphate in the cytosol. Phosphoethanolamine Cytidyltransferase (EC 2.7.7.14), encoded by HMPREF9582_RS02540.
- 1-alkyl 2-acylglycerol + CDP-ethanolamine(1-) + H+ → 1-alkyl 2-acylglycerol 3-phosphoethanolamine + CMP + H2O in the cytosol. Alkyl Acylglycerol Phosphoethanolamine Transferase, encoded by WP_002532788.1 or HMPREF9582_RS02895.
- S-Adenosyl-L-methionine + O-phosphonatoethanaminium(1-) ⇌ N-methylethanolaminium phosphate(1-) + S-Adenosyl-L-homocysteine + H+ in the cytosol. S-Adenosyl-L-Methionine:Ethanolamine-Phosphate N-Methyltransferase (EC 2.1.1.103), encoded by WP_002532663.1.
- N-methylethanolaminium phosphate(1-) + CTP + H+ ⇌ CDP-N-methylethanolamine + Diphosphate in the cytosol. CTP:N-methylethanolamine-phosphate cytidylyltransferase, encoded by HMPREF9582_RS06270 or WP_002521161.1.